# Cardiolipin Biosynthesis CL(14:0/21:0/a-21:0/23:0) (SMP0202460)

Organism: Homo sapiens
Category: Metabolic

## Description
Cardiolipin (CL) is an important component of the inner mitochondrial membrane where it constitutes about 20% of the total lipid composition. It is essential for the optimal function of numerous enzymes that are involved in mitochondrial energy metabolism (Wikipedia). Cardiolipin biosynthesis occurs mainly in the mitochondria, but there also exists an alternative synthesis route for CDP-diacylglycerol that takes place in the endoplasmic reticulum. This second route may supplement this pathway. All membrane-localized enzymes are coloured dark green in the image. First, dihydroxyacetone phosphate (or glycerone phosphate) from glycolysis is used by the cytosolic enzyme glycerol-3-phosphate dehydrogenase [NAD(+)] to synthesize sn-glycerol 3-phosphate. Second, the mitochondrial outer membrane enzyme glycerol-3-phosphate acyltransferase esterifies an acyl-group to the sn-1 position of sn-glycerol 3-phosphate to form 1-acyl-sn-glycerol 3-phosphate (lysophosphatidic acid or LPA). Third, the enzyme 1-acyl-sn-glycerol-3-phosphate acyltransferase converts LPA into phosphatidic acid (PA or 1,2-diacyl-sn-glycerol 3-phosphate) by esterifying an acyl-group to the sn-2 position of the glycerol backbone. PA is then transferred to the inner mitochondrial membrane to continue cardiolipin synthesis. Fourth, magnesium-dependent phosphatidate cytidylyltransferase catalyzes the conversion of PA into CDP-diacylglycerol. Fifth, CDP-diacylglycerol--glycerol-3-phosphate 3-phosphatidyltransferase synthesizes phosphatidylglycerophosphate (PGP). Sixth, phosphatidylglycerophosphatase and protein-tyrosine phosphatase dephosphorylates PGP to form phosphatidylglycerol (PG). Last, cardiolipin synthase catalyzes the synthesis of cardiolipin by transferring a phosphatidyl group from a second CDP-diacylglycerol to PG. It requires a divalent metal cation cofactor.

## References
PMID 16678169, PMID 21173190, PMID 22409430, PMID 18238778, PMID 16460752, PMID 24549054, PMID 7772607, PMID 14702039, PMID 17974005